Biosynthesis of unsaturated fatty acids - Mycobacterium tuberculosis CDC1551
KEGG pathway mtc01040
Organism: Mycobacterium tuberculosis CDC1551 (Prokaryotes > Bacteria > Actinomycetota > Mycobacterium)
Genes are placed on KEGG's reference pathway by orthology. The organism may not use every step.
Class: Metabolism > Lipid metabolism

Reactions
Palmitoyl-CoA => Hexadecanoic acid. Palmitoyl-CoA + H2O <=> CoA + Hexadecanoic acid (R01274, EC 3.1.2.20). Catalysed by acyl-CoA thioesterase II: tesB-1 (MT1654), tesB-2 (MT2680).
Octadecanoyl-[acyl-carrier protein] => Oleoyl-[acyl-carrier protein]. Octadecanoyl-[acyl-carrier protein] + 2 Reduced ferredoxin + Oxygen + 2 H+ <=> Oleoyl-[acyl-carrier protein] + 2 Oxidized ferredoxin + 2 H2O (R03370, EC 1.14.19.2). Catalysed by acyl-[acyl-carrier protein] desaturase: MT0846; acyl-[acyl-carrier protein] desaturase: MT1126.
Links Stearoyl-CoA and Oleoyl-CoA. Stearoyl-CoA + NADPH + H+ + Oxygen <=> Oleoyl-CoA + NADP+ + 2 H2O (R12048, EC 1.14.19.-). Catalysed by NADPH-dependent stearoyl-CoA 9-desaturase: MT3326; stearoyl-CoA 9-desaturase NADPH oxidoreductase: MT3327.
